Path2Models BMID000000140392: Streptomycin biosynthesis
Organism: Desulfomicrobium baculatum (strain DSM 4028 / VKM B-1378)
8 reactions and 21 genes.
The model assigns no subsystems; reactions are grouped by the KEGG pathway of their KEGG reaction, so a group may be only a fragment of its pathway. Arrows are two-way because the pipeline did not curate directions.

reaction | equation | compartment | EC | gene rule | PMID
ATP:D-glucose 6-phosphotransferase | H(+) + beta-D-glucose 6-phosphate(2-) + ADP <-> ATP + D-glucopyranose | intracellular | 2.7.1.1, 2.7.1.2 | Dbac_0546 | -
dTDP-6-deoxy-L-talose:NADP+ 4-oxidoreductase | H(+) + dTDP-4-dehydro-6-deoxy-L-mannose(2-) + NADPH <-> NADP(+) + dTDP-6-deoxy-beta-L-mannose | intracellular | 1.1.1.133, 1.1.1.134 | Dbac_2883 or MetaCyc_GI50_2945_MONOMER | -
dTDP-4-dehydro-6-deoxy-D-glucose 3,5-epimerase | dTDP-4-dehydro-6-deoxy-L-mannose(2-) <-> dTDP-4-dehydro-6-deoxy-alpha-D-glucose | intracellular | 5.1.3.13 | Dbac_1870 or Dbac_2557 or Dbac_3389 or MetaCyc_GI50_1912_MONOMER or MetaCyc_GI50_2606_MONOMER or MetaCyc_GI50_3458_MONOMER | -
dTDPglucose 4,6-hydro-lyase | H2O + dTDP-4-dehydro-6-deoxy-alpha-D-glucose <-> dTDP-alpha-D-glucose | intracellular | 4.2.1.46 | Dbac_0129 or Dbac_2884 or MetaCyc_GI50_2946_MONOMER | -
dTTP:alpha-D-glucose-1-phosphate thymidylyltransferase | H(+) + diphosphate(3-) + dTDP-alpha-D-glucose <-> H(+) + dTTP(3-) + alpha-D-glucose 1-phosphate(2-) | intracellular | 2.7.7.24, 2.7.7.33 | Dbac_2558 or Dbac_3118 or MetaCyc_GI50_2607_MONOMER or MetaCyc_GI50_3183_MONOMER | -
alpha-D-Glucose 1-phosphate 1,6-phosphomutase | beta-D-glucose 6-phosphate(2-) <-> alpha-D-glucose 1-phosphate(2-) | intracellular | 5.4.2.2, 5.4.2.5 | Dbac_0755 or Dbac_2255 | -
1D-myo-inositol-3-phosphate lyase (isomerizing) | beta-D-glucose 6-phosphate(2-) <-> 1D-myo-inositol 3-phosphate(2-) | intracellular | 5.5.1.4 | - | -
1D-myo-Inositol 3-phosphate phosphohydrolase | H2O + 1D-myo-inositol 3-phosphate(2-) <-> myo-inositol + phosphate | intracellular | 3.1.3.25 | Dbac_0780 or Dbac_2161 or MetaCyc_GI50_1170_MONOMER | -